One subsystem of 1408268.58 (emmamglass/PATHGENN), a genome-scale metabolic model of Corynebacterium ulcerans FRC58: 7 reactions and 4 genes.
The model file names no subsystems; reactions are grouped by the subsystem or pathway that their identifiers have in BiGG, VMH, KEGG or MetaCyc, so a group may be only a fragment of its pathway.
The model names genes by KEGG entries, such as cul:CULC22_01624. These are probably homologs, not this organism's own genes.

1. Rxnbwi-11.D, EC 2.7.1.35
   Pyridoxal + ATP <=> Pyridoxal phosphate + ADP + H+  (cytosol)
   Genes: cul:CULC22_01624

2. 2.7.1.35 (Plastidal), EC 2.7.1.-
   Pyridoxol + ATP <=> Pyridoxine phosphate + ADP + H+  (cytosol)
   Genes: cul:CULC22_01624

3. 2.7.1.35 (Plastidal)
   PM + ATP <=> Pyridoxamine phosphate + ADP + H+  (cytosol)
   Genes: cul:CULC22_01624

4. O-Phospho-4-hydroxy-L-threonine:2-oxoglutarate aminotransferase, EC 2.6.1.52
   4-(Phosphonooxy)-threonine + 2-Oxoglutarate <=> 2-Oxo-3-hydroxy-4-phosphobutanoate + L-Glutamate  (cytosol)
   Genes: cuc:CULC809_00648

5. O-Phospho-4-hydroxy-L-threonine phospho-lyase (adding water), EC 4.2.3.1
   H2O + 4-(Phosphonooxy)-threonine => 4-Hydroxy-L-threonine + Phosphate  (cytosol)
   Genes: cuc:CULC809_01561

6. NAD-dependent threonine 4-phosphate dehydrogenase, EC 1.1.1.262
   NAD + 4-(Phosphonooxy)-threonine <=> 2-Amino-3-oxo-4-phosphonooxybutyrate + NADH + H+  (cytosol)
   Genes: rhj:HZY79_12550

7. rxn05116
   H+ + 2-Amino-3-oxo-4-phosphonooxybutyrate => 3-Amino-2-oxopropyl phosphate + CO2  (cytosol)
   Genes: rhj:HZY79_12550

Subsystem: Vitamin B6 metabolism